# Cardiolipin Biosynthesis CL(i-13:0/i-18:0/i-21:0/i-22:0) (SMP0059140, PW060079)

Organism: Homo sapiens
Category: Disease

## Summary
Cardiolipin (CL) is an important component of the inner mitochondrial membrane where it constitutes about 20% of the total lipid composition. It is essential for the optimal function of numerous enzymes that are involved in mitochondrial energy metabolism. (Wikipedia) Cardiolipin biosynthesis occurs mainly in the mitochondria, but there also exists an alternative synthesis route for CDP-diacylglycerol that takes place in the endoplasmic reticulum. This second route may supplement this pathway. All membrane-localized enzymes are coloured dark green in the image. First, dihydroxyacetone phosphate (or glycerone phosphate) from glycolysis is used by the cytosolic enzyme glycerol-3-phosphate dehydrogenase [NAD(+)] to synthesize sn-glycerol 3-phosphate. Second, the mitochondrial outer membrane enzyme glycerol-3-phosphate acyltransferase esterifies an acyl-group to the sn-1 position of sn-glycerol 3-phosphate to form 1-acyl-sn-glycerol 3-phosphate (lysophosphatidic acid or LPA). Third, the enzyme 1-acyl-sn-glycerol-3-phosphate acyltransferase converts LPA into phosphatidic acid (PA or 1,2-diacyl-sn-glycerol 3-phosphate) by esterifying an acyl-group to the sn-2 position of the glycerol backbone. PA is then transferred to the inner mitochondrial membrane to continue cardiolipin synthesis. Fourth, magnesium-dependent phosphatidate cytidylyltransferase catalyzes the conversion of PA into CDP-diacylglycerol. Fifth, CDP-diacylglycerol--glycerol-3-phosphate 3-phosphatidyltransferase synthesizes phosphatidylglycerophosphate (PGP). Sixth, phosphatidylglycerophosphatase and protein-tyrosine phosphatase dephosphorylates PGP to form phosphatidylglycerol (PG). Last, cardiolipin synthase catalyzes the synthesis of cardiolipin by transferring a phosphatidyl group from a second CDP-diacylglycerol to PG. It requires a divalent metal cation cofactor. Newly synthesized cardiolipins undergo remodeling, a process carried out by the enzyme tafazzin. A mutated tafazzin gene disrupts this post-synthetic remodeling and causes Barth syndrome (BTHS), an X-linked human disease (PMID: 16973164). BTHS patients seem to lack acyl specificity and consequently, many potential cardiolipin species can exist (PMID: 16226238).

## Reactions
1. NADH + Dihydroxyacetone phosphate + Hydrogen Ion => NAD + Glycerol 3-phosphate; catalysed by Glycerol-3-phosphate dehydrogenase [NAD(+)], cytoplasmic (GPD1)
2. Isotridecanoyl-CoA + Glycerol 3-phosphate => Coenzyme A + LPA(i-13:0/0:0); catalysed by Glycerol-3-phosphate acyltransferase 1, mitochondrial (GPAM)
3. LPA(i-13:0/0:0) + Isooctadecanoyl-CoA => Coenzyme A + PA(i-13:0/i-18:0); catalysed by 1-acyl-sn-glycerol-3-phosphate acyltransferase epsilon (AGPAT5)
4. Cytidine triphosphate + PA(i-13:0/i-18:0) => CDP-DG(i-13:0/i-18:0) + Pyrophosphate; catalysed by Phosphatidate cytidylyltransferase 2 (CDS2); EC 2.7.7.41
5. CDP-DG(i-13:0/i-18:0) + Glycerol 3-phosphate => Cytidine monophosphate + PGP(i-13:0/i-18:0); catalysed by CDP-diacylglycerol--glycerol-3-phosphate 3-phosphatidyltransferase, mitochondrial (PGS1); EC 2.7.8.5
6. PGP(i-13:0/i-18:0) + Water => PG(i-13:0/i-18:0) + Phosphate; catalysed by Phosphatidylglycerophosphatase and protein-tyrosine phosphatase 1 (PTPMT1)
7. PG(i-13:0/i-18:0) + CDP-DG(i-21:0/i-22:0) => Cytidine monophosphate + CL(i-13:0/i-18:0/i-21:0/i-22:0); catalysed by Cardiolipin synthase (CRLS1)

## Linked pathways
Glycolysis via Dihydroxyacetone phosphate

## Proteins
Phosphatidate cytidylyltransferase 2 (CDS2, O95674); Cardiolipin synthase (CRLS1, Q9UJA2); CDP-diacylglycerol--glycerol-3-phosphate 3-phosphatidyltransferase, mitochondrial (PGS1, Q32NB8); Glycerol-3-phosphate acyltransferase 1, mitochondrial (GPAM, Q9HCL2); Glycerol-3-phosphate dehydrogenase [NAD(+)], cytoplasmic (GPD1, P21695); Phosphatidylglycerophosphatase and protein-tyrosine phosphatase 1 (PTPMT1, Q8WUK0); 1-acyl-sn-glycerol-3-phosphate acyltransferase epsilon (AGPAT5, Q9NUQ2)

## Metabolites
CDP-DG(i-13:0/i-18:0); CDP-DG(i-21:0/i-22:0); CL(i-13:0/i-18:0/i-21:0/i-22:0); Coenzyme A; Cytidine monophosphate; Cytidine triphosphate; Dihydroxyacetone phosphate; Glycerol 3-phosphate; Hydrogen Ion; Isooctadecanoyl-CoA; Isotridecanoyl-CoA; LPA(i-13:0/0:0); NAD; NADH; PA(i-13:0/i-18:0); PG(i-13:0/i-18:0); PGP(i-13:0/i-18:0); Phosphate; Pyrophosphate; Water

## References
PMID 16678169, PMID 21173190, PMID 22409430, PMID 18238778, PMID 16460752, PMID 24549054, PMID 7772607, PMID 14702039, PMID 17974005